# Cardiolipin Biosynthesis CL(16:0/18:1(11Z)/18:1(9Z)/16:1(9Z)) (SMP0027174, PW028051)

Organism: Homo sapiens
Category: Metabolic

## Reactions
1. NADH + Dihydroxyacetone phosphate + Hydrogen Ion => NAD + Glycerol 3-phosphate; catalyst: Glycerol-3-phosphate dehydrogenase [NAD(+)], cytoplasmic (GPD1)
2. Palmityl-CoA + Glycerol 3-phosphate => Coenzyme A + LPA(16:0/0:0); catalyst: Glycerol-3-phosphate acyltransferase 1, mitochondrial (GPAM)
3. LPA(16:0/0:0) + cis-Vaccenoyl-CoA => Coenzyme A + PA(16:0/18:1(11Z)); catalyst: 1-acyl-sn-glycerol-3-phosphate acyltransferase epsilon (AGPAT5)
4. Cytidine triphosphate + PA(16:0/18:1(11Z)) => CDP-DG(16:0/18:1(11Z)) + Pyrophosphate; catalyst: Phosphatidate cytidylyltransferase 2 (CDS2); EC 2.7.7.41
5. CDP-DG(16:0/18:1(11Z)) + Glycerol 3-phosphate => Cytidine monophosphate + PGP(16:0/18:1(11Z)); catalyst: CDP-diacylglycerol--glycerol-3-phosphate 3-phosphatidyltransferase, mitochondrial (PGS1); EC 2.7.8.5
6. Water + PGP(16:0/18:1(11Z)) => PG(16:0/18:1(11Z)) + Phosphate; catalyst: Phosphatidylglycerophosphatase and protein-tyrosine phosphatase 1 (PTPMT1)
7. CDP-DG(18:1(9Z)/16:1(9Z)) + PG(16:0/18:1(11Z)) => Cytidine monophosphate + CL(16:0/18:1(11Z)/18:1(9Z)/16:1(9Z)); catalyst: Cardiolipin synthase (CRLS1)

## Linked pathways
Glycolysis via Dihydroxyacetone phosphate

## Proteins
Phosphatidate cytidylyltransferase 2 (CDS2, O95674); Cardiolipin synthase (CRLS1, Q9UJA2); CDP-diacylglycerol--glycerol-3-phosphate 3-phosphatidyltransferase, mitochondrial (PGS1, Q32NB8); Glycerol-3-phosphate acyltransferase 1, mitochondrial (GPAM, Q9HCL2); Glycerol-3-phosphate dehydrogenase [NAD(+)], cytoplasmic (GPD1, P21695); Phosphatidylglycerophosphatase and protein-tyrosine phosphatase 1 (PTPMT1, Q8WUK0); 1-acyl-sn-glycerol-3-phosphate acyltransferase epsilon (AGPAT5, Q9NUQ2)

## Metabolites
CDP-DG(16:0/18:1(11Z)); CDP-DG(18:1(9Z)/16:1(9Z)); CL(16:0/18:1(11Z)/18:1(9Z)/16:1(9Z)); Coenzyme A; Cytidine monophosphate; Cytidine triphosphate; Dihydroxyacetone phosphate; Glycerol 3-phosphate; Hydrogen Ion; LPA(16:0/0:0); NAD; NADH; PA(16:0/18:1(11Z)); PG(16:0/18:1(11Z)); PGP(16:0/18:1(11Z)); Palmityl-CoA; Phosphate; Pyrophosphate; Water; cis-Vaccenoyl-CoA

## Summary
Cardiolipin (CL) is an important component of the inner mitochondrial membrane where it constitutes about 20% of the total lipid composition. It is essential for the optimal function of numerous enzymes that are involved in mitochondrial energy metabolism. (Wikipedia) Cardiolipin biosynthesis occurs mainly in the mitochondria, but there also exists an alternative synthesis route for CDP-diacylglycerol that takes place in the endoplasmic reticulum. This second route may supplement this pathway. All membrane-localized enzymes are coloured dark green in the image. First, dihydroxyacetone phosphate (or glycerone phosphate) from glycolysis is used by the cytosolic enzyme glycerol-3-phosphate dehydrogenase [NAD(+)] to synthesize sn-glycerol 3-phosphate. Second, the mitochondrial outer membrane enzyme glycerol-3-phosphate acyltransferase esterifies an acyl-group to the sn-1 position of sn-glycerol 3-phosphate to form 1-acyl-sn-glycerol 3-phosphate (lysophosphatidic acid or LPA). Third, the enzyme 1-acyl-sn-glycerol-3-phosphate acyltransferase converts LPA into phosphatidic acid (PA or 1,2-diacyl-sn-glycerol 3-phosphate) by esterifying an acyl-group to the sn-2 position of the glycerol backbone. PA is then transferred to the inner mitochondrial membrane to continue cardiolipin synthesis. Fourth, magnesium-dependent phosphatidate cytidylyltransferase catalyzes the conversion of PA into CDP-diacylglycerol. Fifth, CDP-diacylglycerol--glycerol-3-phosphate 3-phosphatidyltransferase synthesizes phosphatidylglycerophosphate (PGP). Sixth, phosphatidylglycerophosphatase and protein-tyrosine phosphatase dephosphorylates PGP to form phosphatidylglycerol (PG). Last, cardiolipin synthase catalyzes the synthesis of cardiolipin by transferring a phosphatidyl group from a second CDP-diacylglycerol to PG. It requires a divalent metal cation cofactor.

## References
PMID 16678169, PMID 21173190, PMID 22409430, PMID 18238778, PMID 16460752, PMID 24549054, PMID 7772607, PMID 14702039, PMID 17974005